Purine metabolism in Odoribacter splanchnicus DSM 20712
Subsystem of KBase model GCF_000190535.1, a genome-scale metabolic model of Odoribacter splanchnicus DSM 20712. It holds 51 reactions and 39 genes.
The model file names no subsystems; reactions are grouped by the subsystem or pathway that their identifiers have in BiGG, VMH, KEGG or MetaCyc, so a group may be only a fragment of its pathway.

- H2O + Guanosine 3',5'-bis(diphosphate) → PPi + GDP in the cytosol. guanosine-3',5'-bis(diphosphate) 3'-diphosphohydrolase (EC 3.1.7.2), encoded by ODOSP_RS10790. KEGG R00336.
- ATP + AMP + H+ ⇌ 2 ADP in the cytosol. ATP:AMP phosphotransferase (EC 2.7.4.3), encoded by ODOSP_RS04380. KEGG R00127.
- H2O + AMP ⇌ ribose-5-phosphate + Adenine in the cytosol. AMP phosphoribohydrolase (EC 3.2.2.4), encoded by ODOSP_RS17990. KEGG R00182.
- H2O + H+ + Adenine → NH3 + HYXN in the cytosol. Adenine aminohydrolase (EC 3.5.4.2), encoded by ODOSP_RS13720. KEGG R01244.
- PRPP + HYXN → PPi + H+ + IMP in the cytosol. IMP:diphosphate phospho-D-ribosyltransferase (EC 2.4.2.8), encoded by ODOSP_RS10515. KEGG R01132.
- GTP + L-Aspartate + IMP → Phosphate + GDP + 2 H+ + Adenylosuccinate in the cytosol. IMP:L-aspartate ligase (GDP-forming) (EC 6.3.4.4), encoded by ODOSP_RS10780. KEGG R01135.
- Adenylosuccinate ⇌ AMP + Fumarate in the cytosol. N6-(1,2-dicarboxyethyl)AMP AMP-lyase (fumarate-forming) (EC 4.3.2.2), encoded by ODOSP_RS04545. KEGG R01083.
- SAICAR ⇌ H+ + Fumarate + AICAR in the cytosol. 1-(5'-Phosphoribosyl)-5-amino-4-(N-succinocarboxamide)-imidazole AMP-lyase (EC 4.3.2.2), encoded by ODOSP_RS04545. KEGG R04559.
- 10-Formyltetrahydrofolate + AICAR ⇌ Tetrahydrofolate + FAICAR in the cytosol. 10-Formyltetrahydrofolate:5'-phosphoribosyl-5-amino-4-imidazolecarboxamide formyltransferase (EC 2.1.2.3), encoded by ODOSP_RS03595. KEGG R04560.
- 10-Formyltetrahydrofolate + GAR ⇌ H+ + Tetrahydrofolate + N-Formyl-GAR in the cytosol. 10-Formyltetrahydrofolate:5'-phosphoribosylglycinamide formyltransferase (EC 2.1.2.2), encoded by ODOSP_RS14935. KEGG R04325.
- H2O + ATP + L-Glutamine + N-Formyl-GAR → ADP + Phosphate + L-Glutamate + H+ + 5'-Phosphoribosylformylglycinamidine in the cytosol. 5'-Phosphoribosylformylglycinamide:L-glutamine amido-ligase (ADP-forming) (EC 6.3.5.3), encoded by ODOSP_RS02785. KEGG R04463.
- ATP + 5'-Phosphoribosylformylglycinamidine ⇌ ADP + Phosphate + H+ + AIR in the cytosol. 2-(Formamido)-N1-(5-phosphoribosyl)acetamidine cyclo-ligase (ADP-forming) (EC 6.3.3.1), encoded by ODOSP_RS16155. KEGG R04208.
- H2O + IMP ⇌ FAICAR in the cytosol. IMP 1,2-hydrolase (decyclizing) (EC 2.1.2.3, 3.5.4.10), encoded by ODOSP_RS03595. KEGG R01127.
- H2O + IMP → Phosphate + Inosine in the cytosol. Inosine 5'-monophosphate phosphohydrolase (EC 3.1.3.5, 3.1.3.99), encoded by ODOSP_RS17010 and ODOSP_RS06115 and ODOSP_RS16580. KEGG R01126.
- Phosphate + Inosine ⇌ HYXN + Ribose 1-phosphate in the cytosol. inosine:phosphate alpha-D-ribosyltransferase (EC 2.4.2.1, 2.4.2.15), encoded by ODOSP_RS15570 and ODOSP_RS10085. KEGG R01863.
- Phosphate + Deoxyinosine ⇌ HYXN + deoxyribose-1-phosphate in the cytosol. Deoxyinosine:orthophosphate ribosyltransferase (EC 2.4.2.1, 2.4.2.4), encoded by ODOSP_RS15570 and ODOSP_RS10085. KEGG R02748.
- Phosphate + Deoxyadenosine ⇌ Adenine + deoxyribose-1-phosphate in the cytosol. Deoxyadenosine:orthophosphate ribosyltransferase (EC 2.4.2.1), encoded by ODOSP_RS15570 and ODOSP_RS10085. KEGG R02557.
- Phosphate + Adenosine ⇌ Adenine + Ribose 1-phosphate in the cytosol. Adenosine:phosphate alpha-D-ribosyltransferase (EC 2.4.2.1), encoded by ODOSP_RS15570 and ODOSP_RS10085. KEGG R01561.
- Phosphate + Guanosine ⇌ Guanine + Ribose 1-phosphate in the cytosol. guanosine:phosphate alpha-D-ribosyltransferase (EC 2.4.2.1, 2.4.2.15), encoded by ODOSP_RS15570 and ODOSP_RS10085. KEGG R02147.
- PRPP + Guanine → PPi + H+ + GMP in the cytosol. GMP:diphosphate 5-phospho-alpha-D-ribosyltransferase (EC 2.4.2.22, 2.4.2.7, 2.4.2.8), encoded by ODOSP_RS10515. KEGG R01229.
- H2O + GMP → Phosphate + Guanosine in the cytosol. Guanosine 5'-monophosphate phosphohydrolase (EC 3.1.3.5), encoded by ODOSP_RS17010 and ODOSP_RS06115 and ODOSP_RS16580. KEGG R01227.
- ATP + H+ + GMP ⇌ ADP + GDP in the cytosol. ATP:GMP phosphotransferase (EC 2.7.4.8), encoded by ODOSP_RS12850. KEGG R00332.
- Phosphate + Deoxyguanosine ⇌ Guanine + deoxyribose-1-phosphate in the cytosol. Deoxyguanosine:orthophosphate ribosyltransferase (EC 2.4.2.1, 2.4.2.4), encoded by ODOSP_RS15570 and ODOSP_RS10085. KEGG R01969.
- H2O + H+ + Guanine → NH3 + XAN in the cytosol. Guanine aminohydrolase (EC 3.5.4.3), encoded by ODOSP_RS02320. KEGG R01676.
- PRPP + XAN → PPi + H+ + XMP in the cytosol. XMP:pyrophosphate phosphoribosyltransferase (EC 2.4.2.22, 2.4.2.8), encoded by ODOSP_RS10515. KEGG R02142.
- H2O + ATP + L-Glutamine + XMP → PPi + AMP + L-Glutamate + 3 H+ + GMP in the cytosol. Xanthosine-5'-phosphate:L-glutamine amido-ligase (AMP-forming) (EC 6.3.5.2), encoded by ODOSP_RS02960. KEGG R01231.
- H2O + XMP → Phosphate + Xanthosine in the cytosol. Xanthosine 5'-phosphate phosphohydrolase (EC 3.1.3.5), encoded by ODOSP_RS17010 and ODOSP_RS06115 and ODOSP_RS16580. KEGG R02719.
- Phosphate + Xanthosine ⇌ XAN + Ribose 1-phosphate in the cytosol. Xanthosine:orthophosphate ribosyltransferase (EC 2.4.2.-, 2.4.2.1), encoded by ODOSP_RS15570 and ODOSP_RS10085. KEGG R02297.
- H2O + NAD + IMP ⇌ NADH + H+ + XMP in the cytosol. IMP:NAD+ oxidoreductase (EC 1.1.1.205), encoded by ODOSP_RS03225. KEGG R01130.
- H+ + 5'-Phosphoribosyl-4-carboxy-5-aminoimidazole → CO2 + AIR in the cytosol. 1-(5-Phospho-D-ribosyl)-5-amino-4-imidazolecarboxylate carboxy-lyase (EC 4.1.1.21), encoded by ODOSP_RS10510 or ODOSP_RS10510. KEGG R04209.
- H2O + dGMP → Phosphate + Deoxyguanosine in the cytosol. 2'-Deoxyguanosine 5'-monophosphate phosphohydrolase (EC 3.1.3.5), encoded by ODOSP_RS17010 and ODOSP_RS06115 and ODOSP_RS16580. KEGG R01968.
- H2O + dGTP ⇌ Deoxyguanosine + Triphosphate in the cytosol. dGTP triphosphohydrolase (EC 3.1.5.1), encoded by ODOSP_RS06855. KEGG R01856.
- GTP + trdrd → H2O + dGTP + trdox in the cytosol. 2'-Deoxyguanosine 5'-triphosphate:oxydized-thioredoxin 2'-oxidoreductase (EC 1.17.4.2), encoded by ODOSP_RS12775. KEGG R02020.
- 5-Hydroxy-2-oxo-4-ureido-2,5-dihydro-1H-imidazole-5-carboxylate → CO2 + (R)-Allantoin in the cytosol. rxn04457, no gene assigned. KEGG R06605.
- H2O + L-Glutamine + PRPP → PPi + L-Glutamate + H+ + 5-Phosphoribosylamine in the cytosol. 5-phosphoribosylamine:diphosphate phospho-alpha-D-ribosyltransferase (glutamate-amidating) (EC 2.4.2.14), encoded by ODOSP_RS05995 and ODOSP_RS15460. KEGG R01072.
- ATP + Glycine + 5-Phosphoribosylamine → ADP + Phosphate + H+ + GAR in the cytosol. 5-Phospho-D-ribosylamine:glycine ligase (ADP-forming) (EC 6.3.4.13), encoded by ODOSP_RS10960. KEGG R04144.
- H2O + AMP → Phosphate + Adenosine in the cytosol. Adenosine 5'-monophosphate phosphohydrolase (EC 3.1.3.5), encoded by ODOSP_RS17010 and ODOSP_RS06115 and ODOSP_RS16580. KEGG R00183.
- ATP + Adenosine → ADP + AMP + H+ in the cytosol. ATP:adenosine 5'-phosphotransferase (EC 2.7.1.20, 2.7.1.74), no gene assigned. KEGG R00185.
- ATP + H+ + dGMP ⇌ ADP + dGDP in the cytosol. ATP:(d)GMP phosphotransferase (EC 2.7.4.12, 2.7.4.8), encoded by ODOSP_RS12850. KEGG R02090.
- ATP + L-Aspartate + 5'-Phosphoribosyl-4-carboxy-5-aminoimidazole → ADP + Phosphate + H+ + SAICAR in the cytosol. 1-(5-Phosphoribosyl)-5-amino-4-carboxyimidazole:L-aspartate ligase (ADP-forming) (EC 6.3.2.6), encoded by ODOSP_RS01170. KEGG R04591.
- H2O + ADPribose → AMP + 2 H+ + ribose-5-phosphate in the cytosol. ADPribose ribophosphohydrolase (EC 3.6.1.-, 3.6.1.13, 3.6.1.21), encoded by ODOSP_RS05595. KEGG R01054_C00117xC03736.
- ATP + Sulfate ⇌ PPi + APS in the cytosol. ATP:sulfate adenylyltransferase (EC 2.7.7.4), encoded by ODOSP_RS02770 or ODOSP_RS02765. KEGG R00529.
- ATP + APS ⇌ ADP + 3-phosphoadenylylsulfate + H+ in the cytosol. ATP:adenylylsulfate 3'-phosphotransferase (EC 2.7.1.25), encoded by ODOSP_RS02775. KEGG R00509.
- ATP + GTP ⇌ AMP + 2 H+ + Guanosine 5'-triphosphate,3'-diphosphate in the cytosol. ATP:GTP 3'-diphosphotransferase (EC 2.7.6.5), encoded by ODOSP_RS04275 or ODOSP_RS10790. KEGG R00429.
- H2O + 2 H+ + Urea → CO2 + 2 NH3 in the cytosol. Urea amidohydrolase (EC 3.5.1.5), encoded by (ODOSP_RS06170 and ODOSP_RS06160 and ODOSP_RS06165) or (ODOSP_RS06150 and ODOSP_RS06140 and ODOSP_RS06145). KEGG R00131.
- ATP + H+ + dAMP ⇌ ADP + dADP in the cytosol. ATP:dAMP phosphotransferase (EC 2.7.4.11, 2.7.4.3), encoded by ODOSP_RS04380. KEGG R01547.
- H2O + 2',3'-Cyclic AMP → H+ + 3'-AMP in the cytosol. 2',3'-Cyclic AMP 3'-nucleotidohydrolase (EC 3.1.4.16), encoded by ODOSP_RS16580. KEGG R03537.
- H2O + 2',3'-Cyclic GMP → H+ + Gp in the cytosol. 2',3'-Cyclic GMP 3'-nucleotidohydrolase (EC 3.1.4.16), encoded by ODOSP_RS16580. KEGG R05135.
- H2O + dAMP → Phosphate + Deoxyadenosine in the cytosol. 2'-Deoxyadenosine 5'-monophosphate phosphohydrolase (EC 3.1.3.5), encoded by ODOSP_RS17010 and ODOSP_RS06115 and ODOSP_RS16580. KEGG R02088.
- ATP + CO2 + NH3 ⇌ ADP + 2 H+ + Carbamoylphosphate in the cytosol. ATP:carbamate phosphotransferase (EC 2.7.2.2), encoded by ODOSP_RS09175. KEGG R00150.
- ATP + trdrd → H2O + dATP + trdox in the cytosol. 2'-Deoxyadenosine 5'-triphosphate:oxydized-thioredoxin 2'-oxidoreductase (EC 1.17.4.2), encoded by ODOSP_RS12775. KEGG R02014.